Path2Models BMID000000141614: Biosynthesis of vancomycin group antibiotics
Organism: Acetobacter pasteurianus IFO 3283-22
1 reaction and 2 genes.
The model assigns no subsystems; reactions are grouped by the KEGG pathway of their KEGG reaction, so a group may be only a fragment of its pathway. Arrows are two-way because the pipeline did not curate directions.

1. dTDPglucose 4,6-hydro-lyase (MNXR5009_i), EC 4.2.1.46
   H2O + dTDP-4-dehydro-6-deoxy-alpha-D-glucose ⇌ dTDP-alpha-D-glucose  (intracellular)
   Genes: APA22_18080 or APA22_25900
   KEGG R06513

Genes: APA22_18080, APA22_25900